De Novo Triacylglycerol Biosynthesis TG(20:3(5Z,8Z,11Z)/20:4(5Z,8Z,11Z,14Z)/22:6(4Z,7Z,10Z,13Z,16Z,19Z)) (SMP0023263, PW024138)

Organism: Homo sapiens
Category: Metabolic

Summary:
A triglyceride (TG, triacylglycerol, TAG, or triacylglyceride) is an ester derived from glycerol and three fatty acids. Triglycerides are the main constituents of body fat in humans and other animals, as well as vegetable fat. They are also present in the blood to enable the bidirectional transference of adipose fat and blood glucose from the liver, and are a major component of human skin oils. (Wikipedia) De novo biosynthesis of triglycerides is also known as the phosphatidic acid pathway, and it is mainly associated with the liver and adipose tissue. All membrane-localized enzymes are coloured dark green in the image. First, dihydroxyacetone phosphate (or glycerone phosphate) from glycolysis is used by the cytosolic enzyme glycerol-3-phosphate dehydrogenase [NAD(+)] to synthesize sn-glycerol 3-phosphate. Second, the mitochondrial outer membrane enzyme glycerol-3-phosphate acyltransferase esterifies an acyl-group to the sn-1 position of sn-glycerol 3-phosphate to form 1-acyl-sn-glycerol 3-phosphate (lysophosphatidic acid or LPA). The next three steps are localized to the endoplasmic reticulum membrane. The enzyme 1-acyl-sn-glycerol-3-phosphate acyltransferase converts LPA into phosphatidic acid (1,2-diacyl-sn-glycerol 3-phosphate) by esterifying an acyl-group to the sn-2 position of the glycerol backbone. Next, magnesium-dependent phosphatidate phosphatase catalyzes the conversion of phosphatidic acid into diacylglycerol. Last, the enzyme diacylglycerol O-acyltransferase synthesizes triacylglycerol from diacylglycerol and a fatty acyl-CoA.

Proteins:
Glycerol-3-phosphate acyltransferase 1, mitochondrial (GPAM, Q9HCL2); Glycerol-3-phosphate dehydrogenase [NAD(+)], cytoplasmic (GPD1, P21695); 1-acyl-sn-glycerol-3-phosphate acyltransferase alpha (AGPAT1, Q99943); Diacylglycerol O-acyltransferase 1 (DGAT1, O75907); Phosphatidate phosphatase LPIN1 (LPIN1, Q14693)

Metabolites:
Arachidonyl-CoA; Coenzyme A; DG(20:3(5Z,8Z,11Z)/20:4(5Z,8Z,11Z,14Z)/0:0); Dihydroxyacetone phosphate; Docosahexaenoyl-CoA; Glycerol 3-phosphate; Hydrogen Ion; LPA(20:3(5Z,8Z,11Z)/0:0); Meadoyl-CoA; NAD; NADH; PA(20:3(5Z,8Z,11Z)/20:4(5Z,8Z,11Z,14Z)); Phosphate; TG(20:3(5Z,8Z,11Z)/20:4(5Z,8Z,11Z,14Z)/22:6(4Z,7Z,10Z,13Z,16Z,19Z)); Water

Reactions:
1. NADH + Dihydroxyacetone phosphate + Hydrogen Ion => NAD + Glycerol 3-phosphate; catalyst: Glycerol-3-phosphate dehydrogenase [NAD(+)], cytoplasmic (GPD1)
2. Meadoyl-CoA + Glycerol 3-phosphate => Coenzyme A + LPA(20:3(5Z,8Z,11Z)/0:0); catalyst: Glycerol-3-phosphate acyltransferase 1, mitochondrial (GPAM)
3. Arachidonyl-CoA + LPA(20:3(5Z,8Z,11Z)/0:0) => Coenzyme A + PA(20:3(5Z,8Z,11Z)/20:4(5Z,8Z,11Z,14Z)); catalyst: 1-acyl-sn-glycerol-3-phosphate acyltransferase alpha (AGPAT1)
4. PA(20:3(5Z,8Z,11Z)/20:4(5Z,8Z,11Z,14Z)) + Water => DG(20:3(5Z,8Z,11Z)/20:4(5Z,8Z,11Z,14Z)/0:0) + Phosphate; catalyst: Phosphatidate phosphatase LPIN1 (LPIN1)
5. DG(20:3(5Z,8Z,11Z)/20:4(5Z,8Z,11Z,14Z)/0:0) + Docosahexaenoyl-CoA => Coenzyme A + TG(20:3(5Z,8Z,11Z)/20:4(5Z,8Z,11Z,14Z)/22:6(4Z,7Z,10Z,13Z,16Z,19Z)); catalyst: Diacylglycerol O-acyltransferase 1 (DGAT1)

Linked pathways:
Glycolysis via Dihydroxyacetone phosphate

References:
PMID 18238778, PMID 21873652, PMID 16214399, PMID 8944226, PMID 24549054, PMID 7772607, PMID 14702039, PMID 17974005